One subsystem of Model Exported from COBRA Toolbox (hongzhonglu/yeast_GEM_multi_omics_analysis), a genome-scale metabolic model of Saccharomyces cerevisiae S288C: 12 reactions and 9 genes.

- ATP + PRPP -> 5-phosphoribosyl-ATP + diphosphate in the cytoplasm. ATP phosphoribosyltransferase, encoded by HIS1 [YER055C].
- 5-phosphoribosyl-ATP + H2O -> 1-(5-phosphoribosyl)-5'-AMP + diphosphate + H+ in the cytoplasm. phosphoribosyl-ATP pyrophosphatase, encoded by HIS4 [YCL030C].
- 1-(5-phosphoribosyl)-5'-AMP + H2O -> 1-(5-phospho-D-ribosyl)-5-[(5-phospho-D-ribosylamino)methylideneamino]imidazole-4-carboxamide in the cytoplasm. phosphoribosyl-AMP cyclohydrolase, encoded by HIS4 [YCL030C].
- 1-(5-phospho-D-ribosyl)-5-[(5-phospho-D-ribosylamino)methylideneamino]imidazole-4-carboxamide -> 5-[(5-phospho-1-deoxy-D-ribulos-1-ylamino)methylideneamino]-1-(5-phospho-D-ribosyl)imidazole-4-carboxamide in the cytoplasm. 1-(5-phosphoribosyl)-5-[(5-phosphoribosylamino)methylideneamino)imidazole-4-carboxamide isomerase, encoded by HIS6 [YIL020C].
- 5-[(5-phospho-1-deoxy-D-ribulos-1-ylamino)methylideneamino]-1-(5-phospho-D-ribosyl)imidazole-4-carboxamide + L-glutamine -> AICAR + D-erythro-1-(imidazol-4-yl)glycerol 3-phosphate + H+ + L-glutamate in the cytoplasm. Imidazole-glycerol-3-phosphate synthase, encoded by HIS7 [YBR248C].
- D-erythro-1-(imidazol-4-yl)glycerol 3-phosphate -> 3-(imidazol-4-yl)-2-oxopropyl dihydrogen phosphate + H2O in the cytoplasm. imidazoleglycerol-phosphate dehydratase, encoded by HIS3 [YOR202W].
- 3-(imidazol-4-yl)-2-oxopropyl dihydrogen phosphate + L-glutamate -> 2-oxoglutarate + L-histidinol phosphate in the cytoplasm. histidinol-phosphate transaminase, encoded by HIS5 [YIL116W].
- H2O + L-histidinol phosphate -> L-histidinol + phosphate in the cytoplasm. histidinol-phosphatase, encoded by HIS2 [YFR025C].
- H2O + L-histidinol + 2 NAD -> 3 H+ + L-histidine + 2 NADH in the cytoplasm. histidinol dehydrogenase, encoded by HIS4 [YCL030C].
- H2O + raffinose -> D-fructose + melibiose in the cytoplasm. raffinose invertase, no gene assigned. model.S(612,2007) curated (PR #222)
- H2O + NAD + Imidazole-4-acetaldehyde <-> 2 H+ + NADH + Imidazole-4-acetate in the cytoplasm. Imidazole acetaldehyde:NAD+ oxidoreductase, encoded by HFD1 [YMR110C]. added after new annotation (PR #142) | model.S(601,3660) curated (PR #222)
- S-adenosyl-L-methionine + carnosine <-> H+ + S-adenosyl-L-homocysteine + anserine in the cytoplasm. S-adenosyl-L-methionine:carnosine N-methyltransferase, encoded by YNL092W. added after new annotation (PR #142)

Subsystem: Histidine metabolism